# Dioxin degradation - Rhodococcus sp. H-CA8f
KEGG pathway rhoh00621
Organism: Rhodococcus sp. H-CA8f (Prokaryotes > Bacteria > Actinomycetota > Rhodococcus)
Derived from the reference map by orthology, which does not show that the pathway is active here.
Only part of this genome's gene assignments is listed here.
Class: Metabolism > Xenobiotics biodegradation and metabolism

Reactions
2-Hydroxy-2,4-pentadienoate => 4-Hydroxy-2-oxopentanoate. 2-Hydroxy-2,4-pentadienoate + H2O <=> 4-Hydroxy-2-oxopentanoate (R02601, EC 4.2.1.80). Catalysed by 2-keto-4-pentenoate hydratase: CPI83_01370, CPI83_25145.
4-Hydroxy-2-oxopentanoate => Pyruvate + Acetaldehyde. Acetaldehyde + Pyruvate <=> 4-Hydroxy-2-oxopentanoate (R00750, EC 4.1.3.39). Catalysed by 4-hydroxy 2-oxovalerate aldolase: dmpG (CPI83_01360), dmpG (CPI83_25135).
Acetaldehyde => Acetyl-CoA. Acetaldehyde + CoA + NAD+ <=> Acetyl-CoA + NADH + H+ (R00228, EC 1.2.1.10). Catalysed by acetaldehyde dehydrogenase: CPI83_01365, CPI83_25140.
gamma-Oxalocrotonate => 2-Hydroxy-2,4-pentadienoate. gamma-Oxalocrotonate <=> 2-Hydroxy-2,4-pentadienoate + CO2 (R02602, EC 4.1.1.77). Catalysed by 2-oxo-3-hexenedioate decarboxylase: CPI83_26545.
